suberin monomers biosynthesis in an organism or community that the file does not name
Subsystem of MAG4 (Sahak212/metabolic_models), a genome-scale metabolic model of an organism or community that the file does not name. It holds 53 reactions and 9 genes.

- ATP + CoA + Butyrate -> PPi + H+ + AMP + Butyryl-CoA in the cytosol. Butanoate:CoA ligase (AMP-forming) (EC 6.2.1.2, 6.2.1.3), encoded by contig_1_38760_37165 or contig_2_708255_709652 or contig_2_866261_867688 or contig_3_343780_345099 or contig_4_751456_749855. KEGG R01176; MetaNetX MNXR106852.
- ATP + CoA + 4-Coumarate -> PPi + H+ + AMP + 4-Coumaroyl-CoA in the cytosol. 4-Coumarate:CoA ligase (AMP-forming) (EC 6.2.1.12), encoded by contig_4_25535_27625. KEGG R01616; MetaNetX MNXR94998.
- ATP + CoA + Caffeate -> PPi + H+ + AMP + Caffeoyl-CoA in the cytosol. Caffeate:CoA ligase (AMP-forming) (EC 6.2.1.12), encoded by contig_4_25535_27625. KEGG R01943; MetaNetX MNXR96446.
- ATP + CoA + Ferulate -> PPi + H+ + AMP + Feruloyl-CoA in the cytosol. Ferulate:CoA ligase (AMP-forming) (EC 6.2.1.34), encoded by contig_1_38760_37165 or contig_2_708252_709658 or contig_2_866270_867724 or contig_3_343738_345120 or contig_4_25535_27625. KEGG R02194; MetaNetX MNXR99582.
- ATP + CoA + Sinapate -> PPi + H+ + AMP + Sinapoyl-CoA in the cytosol. Sinapate:CoA ligase (AMP-forming) (EC 6.2.1.12), encoded by contig_4_25535_27625. KEGG R02221; MetaNetX MNXR107386.
- ATP + CoA + (E)-Cinnamate -> PPi + H+ + AMP + Cinnamoyl-CoA in the cytosol. trans-Cinnamate:CoA ligase (AMP-forming) (EC 6.2.1.12), encoded by contig_4_25535_27625. KEGG R02255; MetaNetX MNXR107411.
- ATP + CoA + 5-Hydroxyferulate -> PPi + AMP + 5-Hydroxyferuloyl-CoA in the cytosol. 4-coumarate:CoA ligase (AMP-forming) (EC 6.2.1.12), encoded by contig_4_25535_27625. KEGG R06583; MetaNetX MNXR110369.
- ATP + CoA + fa1 -> PPi + AMP + fa1coa in the cytosol. FACOAL140(ISO) (EC 6.2.1.2, 6.2.1.3), encoded by contig_1_38760_37165 or contig_2_708255_709652 or contig_2_866261_867688 or contig_3_343780_345099 or contig_4_751456_749855.
- ATP + CoA + fa4 -> PPi + AMP + fa4coa in the cytosol. FACOAL150(anteiso) (EC 6.2.1.2, 6.2.1.3), encoded by contig_1_38760_37165 or contig_2_708255_709652 or contig_2_866261_867688 or contig_3_343780_345099 or contig_4_751456_749855.
- ATP + CoA + fa3 -> PPi + AMP + fa3coa in the cytosol. FACOAL150(ISO) (EC 6.2.1.2, 6.2.1.3), encoded by contig_1_38760_37165 or contig_2_708255_709652 or contig_2_866261_867688 or contig_3_343780_345099 or contig_4_751456_749855.
- ATP + CoA + fa6 -> PPi + AMP + fa6coa in the cytosol. FACOAL160(ISO) (EC 6.2.1.2, 6.2.1.3), encoded by contig_1_38760_37165 or contig_2_708255_709652 or contig_2_866261_867688 or contig_3_343780_345099 or contig_4_751456_749855.
- ATP + CoA + fa12 -> PPi + AMP + fa12coa in the cytosol. FACOAL170(anteiso) (EC 6.2.1.2, 6.2.1.3), encoded by contig_1_38760_37165 or contig_2_708255_709652 or contig_2_866261_867688 or contig_3_343780_345099 or contig_4_751456_749855.
- ATP + CoA + fa11 -> PPi + AMP + fa11coa in the cytosol. FACOAL170(ISO) (EC 6.2.1.2, 6.2.1.3), encoded by contig_1_38760_37165 or contig_2_708255_709652 or contig_2_866261_867688 or contig_3_343780_345099 or contig_4_751456_749855.
- ATP [cytosol] + CoA [cytosol] + H+ [extracellular space] + Decanoate [extracellular space] -> PPi [cytosol] + 2 H+ [cytosol] + AMP [cytosol] + Decanoyl-CoA [cytosol]. fatty-acid-CoA ligase (decanoate transport via vectoral Co-A coupling) (EC 6.2.1.2, 6.2.1.3), encoded by contig_1_38760_37165 or contig_2_708255_709652 or contig_2_866261_867688 or contig_3_343780_345099 or contig_4_751456_749855.
- H2O + Decanoyl-CoA -> H+ + CoA + Decanoate in the cytosol. decanoyl-CoA hydrolase (EC 3.1.2.2), no gene assigned. MetaNetX MNXR122908.
- ATP + CoA + Decanoate -> PPi + H+ + AMP + Decanoyl-CoA in the cytosol. fatty-acid--CoA ligase (decanoate), peroxisomal (EC 6.2.1.2, 6.2.1.3), encoded by contig_1_38760_37165 or contig_2_708255_709652 or contig_2_866261_867688 or contig_3_343780_345099 or contig_4_751456_749855. MetaNetX MNXR118203.
- ATP [cytosol] + CoA [cytosol] + H+ [extracellular space] + ddca [extracellular space] -> PPi [cytosol] + 2 H+ [cytosol] + AMP [cytosol] + Lauroyl-CoA [cytosol]. fatty-acid-CoA ligase (dodecanoate transport via vectoral Co-A coupling) (EC 6.2.1.2, 6.2.1.3), encoded by contig_1_38760_37165 or contig_2_708255_709652 or contig_2_866261_867688 or contig_3_343780_345099 or contig_4_751456_749855.
- H2O + Lauroyl-CoA -> H+ + CoA + ddca in the cytosol. lauroyl-CoA hydrolase (EC 3.1.2.2), no gene assigned. MetaNetX MNXR122907.
- ATP + CoA + ddca -> PPi + H+ + AMP + Lauroyl-CoA in the cytosol. acyl-coenzyme A ligase (EC 6.2.1.2, 6.2.1.3), encoded by contig_1_38760_37165 or contig_2_708255_709652 or contig_2_866261_867688 or contig_3_343780_345099 or contig_4_751456_749855. MetaNetX MNXR120051.
- ATP [cytosol] + CoA [cytosol] + H+ [extracellular space] + Myristic acid [extracellular space] -> PPi [cytosol] + 2 H+ [cytosol] + AMP [cytosol] + Myristoyl-CoA [cytosol]. fatty-acid-CoA ligase (tetradecanoate transport via vectoral Co-A coupling) (EC 6.2.1.2, 6.2.1.3), encoded by contig_1_38760_37165 or contig_2_708255_709652 or contig_2_866261_867688 or contig_3_343780_345099 or contig_4_751456_749855.
- H2O + Myristoyl-CoA -> H+ + CoA + Myristic acid in the cytosol. myristoyl-CoA hydrolase (EC 3.1.2.2), no gene assigned. MetaNetX MNXR122906.
- ATP + CoA + Myristic acid -> PPi + H+ + AMP + Myristoyl-CoA in the cytosol. acyl-coenzyme A ligase (EC 6.2.1.2, 6.2.1.3), encoded by contig_1_38760_37165 or contig_2_708255_709652 or contig_2_866261_867688 or contig_3_343780_345099 or contig_4_751456_749855.
- ATP [cytosol] + CoA [cytosol] + H+ [extracellular space] + tetradecenoate [extracellular space] -> PPi [cytosol] + H+ [cytosol] + AMP [cytosol] + Tetradecenoyl-CoA [cytosol]. fatty-acid-CoA ligase (tetradecenoate transport via vectoral Co-A coupling) (EC 6.2.1.2, 6.2.1.3), encoded by contig_1_38760_37165 or contig_2_708255_709652 or contig_2_866261_867688 or contig_3_343780_345099 or contig_4_751456_749855.
- ATP [cytosol] + CoA [cytosol] + H+ [extracellular space] + Palmitate [extracellular space] -> PPi [cytosol] + 2 H+ [cytosol] + AMP [cytosol] + Palmitoyl-CoA [cytosol]. fatty-acid-CoA ligase (hexadecanoate transport via vectoral Co-A coupling) (EC 6.2.1.2, 6.2.1.3), encoded by contig_1_38760_37165 or contig_2_708255_709652 or contig_2_866261_867688 or contig_3_343780_345099 or contig_4_751456_749855.
- H2O + Palmitoyl-CoA -> H+ + CoA + Palmitate in the cytosol. Palmitoyl-CoA hydrolase (EC 3.1.2.2), no gene assigned. KEGG R01274; MetaNetX MNXR99131.
- ATP + CoA + Palmitate -> PPi + H+ + AMP + Palmitoyl-CoA in the cytosol. Palmitate:CoA ligase (AMP-forming) (EC 6.2.1.2, 6.2.1.3), encoded by contig_1_38760_37165 or contig_2_708255_709652 or contig_2_866261_867688 or contig_3_343780_345099 or contig_4_751456_749855. KEGG R01280; MetaNetX MNXR99153.
- ATP [cytosol] + CoA [cytosol] + H+ [extracellular space] + hexadecenoate [extracellular space] -> PPi [cytosol] + H+ [cytosol] + AMP [cytosol] + Hexadecenoyl-CoA [cytosol]. fatty-acid-CoA ligase (hexadecenoate transport via vectoral Co-A coupling) (EC 6.2.1.2, 6.2.1.3), encoded by contig_1_38760_37165 or contig_2_708255_709652 or contig_2_866261_867688 or contig_3_343780_345099 or contig_4_751456_749855.
- ATP [cytosol] + CoA [cytosol] + H+ [extracellular space] + ocdca [extracellular space] -> PPi [cytosol] + 2 H+ [cytosol] + AMP [cytosol] + strcoa [cytosol]. fatty-acid-CoA ligase (octadecanoate transport via vectoral Co-A coupling) (EC 6.2.1.2, 6.2.1.3), encoded by contig_1_38760_37165 or contig_2_708255_709652 or contig_2_866261_867688 or contig_3_343780_345099 or contig_4_751456_749855.
- H2O + strcoa -> H+ + CoA + ocdca in the cytosol. Stearoyl-CoA hydrolase (EC 3.1.2.2), no gene assigned. KEGG R08174; MetaNetX MNXR99133.
- ATP + CoA + ocdca -> PPi + H+ + AMP + strcoa in the cytosol. acyl-coenzyme A ligase (EC 6.2.1.2, 6.2.1.3), encoded by contig_1_38760_37165 or contig_2_708255_709652 or contig_2_866261_867688 or contig_3_343780_345099 or contig_4_751456_749855. MetaNetX MNXR99164.
- ATP [cytosol] + CoA [cytosol] + H+ [extracellular space] + octadecenoate [extracellular space] -> PPi [cytosol] + H+ [cytosol] + AMP [cytosol] + Octadecenoyl-CoA [cytosol]. fatty-acid-CoA ligase (octadecenoate transport via vectoral Co-A coupling) (EC 6.2.1.2, 6.2.1.3), encoded by contig_1_38760_37165 or contig_2_708255_709652 or contig_2_866261_867688 or contig_3_343780_345099 or contig_4_751456_749855.
- ATP [cytosol] + CoA [cytosol] + H+ [extracellular space] + Hexanoate [extracellular space] -> PPi [cytosol] + 2 H+ [cytosol] + AMP [cytosol] + Hexanoyl-CoA [cytosol]. fatty-acid-CoA ligase (hexanoate transport via vectoral Co-A coupling) (EC 6.2.1.2, 6.2.1.3), encoded by contig_1_38760_37165 or contig_2_708255_709652 or contig_2_866261_867688 or contig_3_343780_345099 or contig_4_751456_749855.
- ATP [cytosol] + CoA [cytosol] + H+ [extracellular space] + octanoate [extracellular space] -> PPi [cytosol] + 2 H+ [cytosol] + AMP [cytosol] + Octanoyl-CoA [cytosol]. fatty-acid-CoA ligase (octanoate transport via vectoral Co-A coupling) (EC 6.2.1.2, 6.2.1.3), encoded by contig_1_38760_37165 or contig_2_708255_709652 or contig_2_866261_867688 or contig_3_343780_345099 or contig_4_751456_749855.
- ATP + CoA + octanoate -> PPi + H+ + AMP + Octanoyl-CoA in the cytosol. octanoyl-CoA ligase (EC 6.2.1.2, 6.2.1.3), encoded by contig_1_38760_37165 or contig_2_708255_709652 or contig_2_866261_867688 or contig_3_343780_345099 or contig_4_751456_749855. MetaNetX MNXR99205.
- ATP + CoA + octadecynoate -> PPi + AMP + Octadecynoyl-CoA in the cytosol. fatty-acid--CoA ligase (octadecynoate) (EC 6.2.1.2, 6.2.1.3), encoded by contig_1_38760_37165 or contig_2_708255_709652 or contig_2_866261_867688 or contig_3_343780_345099 or contig_4_751456_749855.
- ATP + CoA + Fatty acid (Iso-C16:1) <-> PPi + H+ + AMP + Iso-C16:1 CoA in the cytosol. fatty-acid--CoA ligase (Iso-C16:1) (EC 6.2.1.2, 6.2.1.3), encoded by contig_1_38760_37165 or contig_2_708255_709652 or contig_2_866261_867688 or contig_3_343780_345099 or contig_4_751456_749855.
- ATP + CoA + Fatty acid (Anteiso-C17:1) <-> PPi + H+ + AMP + Anteiso-C17:1 CoA in the cytosol. fatty-acid--CoA ligase (anteiso-C17:1) (EC 6.2.1.2, 6.2.1.3), encoded by contig_1_38760_37165 or contig_2_708255_709652 or contig_2_866261_867688 or contig_3_343780_345099 or contig_4_751456_749855.
- ATP + CoA + Fatty acid (Iso-C17:1) <-> PPi + H+ + AMP + Iso-C17:1 CoA in the cytosol. fatty-acid--CoA ligase (Iso-C17:1) (EC 6.2.1.2, 6.2.1.3), encoded by contig_1_38760_37165 or contig_2_708255_709652 or contig_2_866261_867688 or contig_3_343780_345099 or contig_4_751456_749855.
- ATP + CoA + fa1 -> PPi + AMP + Iso-C14:0 CoA in the cytosol. fatty-acid--CoA ligase (Iso-C14:0) (EC 6.2.1.2, 6.2.1.3), encoded by contig_1_38760_37165 or contig_2_708255_709652 or contig_2_866261_867688 or contig_3_343780_345099 or contig_4_751456_749855.
- ATP + CoA + fa4 -> PPi + AMP + Anteiso-C15:0 CoA in the cytosol. fatty-acid--CoA ligase (anteiso-C15:0) (EC 6.2.1.2, 6.2.1.3), encoded by contig_1_38760_37165 or contig_2_708255_709652 or contig_2_866261_867688 or contig_3_343780_345099 or contig_4_751456_749855.
- ATP + CoA + fa3 -> PPi + AMP + Iso-C15:0 CoA in the cytosol. fatty-acid--CoA ligase (Iso-C15:0) (EC 6.2.1.2, 6.2.1.3), encoded by contig_1_38760_37165 or contig_2_708255_709652 or contig_2_866261_867688 or contig_3_343780_345099 or contig_4_751456_749855.
- ATP + CoA + fa6 -> PPi + AMP + Iso-C16:0 CoA in the cytosol. fatty-acid--CoA ligase (Iso-C16:0) (EC 6.2.1.2, 6.2.1.3), encoded by contig_1_38760_37165 or contig_2_708255_709652 or contig_2_866261_867688 or contig_3_343780_345099 or contig_4_751456_749855.
- ATP + CoA + fa11 -> PPi + AMP + Iso-C17:0 CoA in the cytosol. fatty-acid--CoA ligase (Iso-C17:0) (EC 6.2.1.2, 6.2.1.3), encoded by contig_1_38760_37165 or contig_2_708255_709652 or contig_2_866261_867688 or contig_3_343780_345099 or contig_4_751456_749855.
- H2O + Icosanoyl-CoA -> 2 H+ + CoA + Arachidic acid in the cytosol. Icosanoyl-CoA hydrolase (EC 3.1.2.2), no gene assigned. KEGG R08175; MetaNetX MNXR111749.
- H2O + Oleoyl-CoA -> H+ + CoA + Oleate in the cytosol. Oleoyl-CoA hydrolase (EC 3.1.2.2), no gene assigned. KEGG R08176; MetaNetX MNXR111750.
- ATP + CoA + Oleate -> PPi + H+ + AMP + cis-octadec-9-enoyl-coa in the cytosol. acyl coa transferase (c18:1(c9)) (EC 6.2.1.2, 6.2.1.3), encoded by contig_1_38760_37165 or contig_2_708255_709652 or contig_2_866261_867688 or contig_3_343780_345099 or contig_4_751456_749855. MetaNetX MNXR122919.
- H2O + Linoleoyl-CoA -> 2 H+ + CoA + Linoleate in the cytosol. Linoleoyl-CoA hydrolase (EC 3.1.2.2), no gene assigned. KEGG R08177; MetaNetX MNXR99136.
- H2O + alpha-Linolenoyl-CoA -> 2 H+ + CoA + Linolenate in the cytosol. rxn11713 (EC 3.1.2.2), no gene assigned. KEGG R08178; MetaNetX MNXR99138.
- H2O + (5Z,8Z,11Z,14Z,17Z)-Icosapentaenoyl-CoA -> 2 H+ + CoA + Eicosapentaenoic acid in the cytosol. rxn11714 (EC 3.1.2.2), no gene assigned. KEGG R08179; MetaNetX MNXR111751.
- H2O + (4Z,7Z,10Z,13Z,16Z,19Z)-Docosahexaenoyl-CoA -> 2 H+ + CoA + Docosahexaenoic acid in the cytosol. rxn11715 (EC 3.1.2.2), no gene assigned. KEGG R08180; MetaNetX MNXR111752.
- H2O + gamma-Linolenoyl-CoA -> 2 H+ + CoA + Gamolenic acid in the cytosol. rxn11716 (EC 3.1.2.2), no gene assigned. KEGG R08181; MetaNetX MNXR111753.
- H2O + 8,11,14-Icosatrienoyl-CoA -> 2 H+ + CoA + 8,11,14-Icosatrienoate in the cytosol. rxn11717 (EC 3.1.2.2), no gene assigned. KEGG R08182; MetaNetX MNXR111754.
- H2O + Arachidonyl-CoA -> 2 H+ + CoA + Arachidonate in the cytosol. rxn11718 (EC 3.1.2.2), no gene assigned. KEGG R08183; MetaNetX MNXR111755.

Genes: contig_1_38760_37165, contig_2_708255_709652, contig_2_866261_867688, contig_3_343780_345099, contig_4_751456_749855, contig_4_25535_27625, contig_2_708252_709658, contig_2_866270_867724, contig_3_343738_345120